Amino sugar and nucleotide sugar metabolism in Lentilactobacillus parabuchneri
Subsystem of Lactobacillus parabuchneri strain IPLA 11122 (Tjmoutinho/Lactobacillus), a genome-scale metabolic model of Lentilactobacillus parabuchneri. It holds 13 reactions and 13 genes.
The model file names no subsystems; reactions are grouped by the subsystem or pathway that their identifiers have in BiGG, VMH, KEGG or MetaCyc, so a group may be only a fragment of its pathway.

reaction | equation | compartment | EC | gene rule | PMID
CDP-3,6-dideoxy-D-glucose 2-epimerase | CDPparatose ⇌ CDPtyvelose | cytosol | 5.1.3.10 | 152331_._14_._peg_._1535 | -
N-Acetyl-D-glucosamine 1-phosphate 1,6-phosphomutase | N-Acetyl-D-glucosamine 6-phosphate ⇌ N-Acetyl-D-glucosamine1-phosphate | cytosol | 5.4.2.3 | 152331_._14_._peg_._1501 or 152331_._14_._peg_._2258 | -
UTP:N-acetyl-alpha-D-glucosamine-1-phosphate uridylyltransferase | UTP + N-Acetyl-D-glucosamine1-phosphate ⇌ PPi + UDP-N-acetylglucosamine | cytosol | 2.7.7.23 | 152331_._14_._peg_._683 and 152331_._14_._peg_._683 | -
UDP-N-acetyl-D-glucosamine 2-epimerase | H2O + UDP-N-acetylglucosamine → UDP + N-Acetyl-D-mannosamine | cytosol | 3.2.1.183, 5.1.3.14 | 152331_._14_._peg_._1535 | -
UDP-N-acetyl-D-glucosamine 4-epimerase | UDP-N-acetylglucosamine ⇌ UDP-N-acetyl-D-galactosamine | cytosol | 5.1.3.2, 5.1.3.7 | 152331_._14_._peg_._221 | -
UDP-N-acetyl-D-glucosamine 2-epimerase | UDP-N-acetylglucosamine ⇌ UDP-N-acetyl-D-mannosamine | cytosol | 5.1.3.14 | 152331_._14_._peg_._1535 | -
Phosphoenolpyruvate:UDP-N-acetyl-D-glucosamine 1-carboxyvinyl-transferase | UDP-N-acetylglucosamine + Phosphoenolpyruvate ⇌ Phosphate + UDP-N-acetylglucosamine enolpyruvate | cytosol | 2.5.1.7 | 152331_._14_._peg_._1073 or 152331_._14_._peg_._692 | -
UDP-N-acetylmuramate:NADP+ oxidoreductase | NADP + UDP-MurNAc ⇌ NADPH + H+ + UDP-N-acetylglucosamine enolpyruvate | cytosol | 1.1.1.158, 1.3.1.98 | 152331_._14_._peg_._141 | -
N-Acetyl-D-glucosamine-6-phosphate amidohydrolase | H2O + N-Acetyl-D-glucosamine 6-phosphate ⇌ Acetate + D-Glucosamine phosphate | cytosol | 3.5.1.25 | 152331_._14_._peg_._263 | -
D-Glucosamine 1-phosphate 1,6-phosphomutase | D-Glucosamine1-phosphate ⇌ D-Glucosamine phosphate | cytosol | 5.4.2.10 | 152331_._14_._peg_._135 | -
UDP-glucose 4,6-hydro-lyase (UDP-4-dehydro-6-deoxy-D-glucose-forming) | UDP-glucose ⇌ H2O + UDP-4-oxo-6-deoxy-D-glucose | cytosol | 4.2.1.76 | 152331_._14_._peg_._2304 or 152331_._14_._peg_._2333 | -
Acetyl-CoA:D-glucosamine-1-phosphate N-acetyltransferase | Acetyl-CoA + D-Glucosamine1-phosphate → CoA + H+ + N-Acetyl-D-glucosamine1-phosphate | cytosol | 2.3.1.157 | 152331_._14_._peg_._683 and 152331_._14_._peg_._683 | -
ATP:D-galacturonate 1-phosphotransferase | ATP + D-Galacturonate ⇌ ADP + H+ + D-Galacturonate 1-phosphate | cytosol | 2.7.1.44 | 152331_._14_._peg_._2148 | -